Path2Models BMID000000141063: Glutathione metabolism
Organism: Mycoplasma capricolum subsp. capricolum (strain California kid / ATCC 27343 / NCTC 10154)
3 reactions and 3 genes.
The model assigns no subsystems; reactions are grouped by the KEGG pathway of their KEGG reaction, so a group may be only a fragment of its pathway. Arrows are two-way because the pipeline did not curate directions.

reaction | equation | compartment | EC | gene rule | PMID
6-phospho-D-gluconate:NADP+ 2-oxidoreductase (decarboxylating) | CO(2) + D-ribulose 5-phosphate(2-) + NADPH ⇌ 6-phosphonatooxy-D-gluconate + NADP(+) | intracellular | 1.1.1.-, 1.1.1.44 | gnd | -
L-cysteinylglycine dipeptidase | H2O + L-cysteinylglycine ⇌ glycine + L-cysteine zwitterion | intracellular | 3.4.11.1, 3.4.11.2, 3.4.11.23, 3.4.13.-, 3.4.13.18, 3.4.13.3 | MCAP_RS00795 or MCAP_RS00985 | -
R04951 | H2O + R-S-Cysteinylglycine ⇌ S-alkyl-L-cysteine + glycine | intracellular | 3.4.11.1, 3.4.11.2, 3.4.11.23, 3.4.13.- | MCAP_RS00795 or MCAP_RS00985 | -

Genes: gnd, MCAP_RS00795, MCAP_RS00985